One subsystem of blankName (saracardoso/Metabolic_Models), a genome-scale metabolic model of Homo sapiens: 15 reactions and 45 genes.

1. MAR04658, EC 2.1.2.5
   5-formiminotetrahydrofolate + glutamate → H+ + N-formimino-L-glutamate + THF  (cytosol)
   Genes: FTCD
   Evidence: PMID 10773664, 13672973, 14697341, 15272307, 7050870, 9677387 Closed in the default model.

2. Formation of homocarnosine, EC 6.3.2.11
   4-aminobutyrate + ATP + histidine → AMP + H+ + homocarnosine + PPi  (cytosol)
   Genes: CARNS1
   Evidence: PMID 448355, 487087 Closed in the default model.

3. Hydrolysis of homocarnosine, EC 3.4.13.18, 3.4.13.20
   H2O + homocarnosine → 4-aminobutyrate + histidine  (cytosol)
   Genes: CNDP2 or CNDP1
   Evidence: PMID 2334521, 4026801 Closed in the default model.

4. MAR04428, EC 4.1.1.22, 4.1.1.28
   H+ + histidine → CO2 + histamine  (cytosol)
   Genes: DDC or HDC
   Evidence: PMID 11513473, 6778871 Closed in the default model.

5. MAR04429, EC 2.1.1.8
   histamine + SAM → H+ + N-methylhistamine + SAH  (cytosol)
   Genes: HNMT

6. MAR04430, EC 1.4.3.4
   H2O + N-methylhistamine + O2 → H+ + H2O2 + methylimidazole-acetaldehyde + NH3  (cytosol)
   Genes: AOC1 or MAOB or AOC3 or AOC2 or MAOA

7. MAR04431, EC 1.2.1.5
   H2O + methylimidazole-acetaldehyde + NAD+ → 2 H+ + methylimidazoleacetic acid + NADH  (cytosol)
   Genes: ALDH3B1 or ALDH3A1 or ALDH3B2 or ALDH1A3

8. MAR08783, EC 1.4.3.6, 1.4.3.21, 1.4.3.22
   H2O + histamine + O2 → H+ + H2O2 + imidazole-4-acetaldehyde + NH3  (cytosol)
   Genes: AOC1 or AOC3 or AOC2

9. MAR08784, EC 1.2.1.3
   H2O + imidazole-4-acetaldehyde + NAD+ → 2 H+ + imidazole-4-acetate + NADH  (cytosol)
   Genes: ALDH3A2 or ALDH2 or ALDH1B1 or ALDH9A1 or ALDH7A1

10. MAR04437, EC 4.3.1.3
   histidine → H+ + NH3 + urocanate  (cytosol)
   Genes: HAL
   Evidence: PMID 9432011

11. MAR04712, EC 4.2.1.49
   H2O + urocanate → 4-imidazolone-5-propanoate  (cytosol)
   Genes: UROC1
   Evidence: PMID 14702039 Closed in the default model.

12. MAR04660, EC 3.5.2.7
   4-imidazolone-5-propanoate + H2O → H+ + N-formimino-L-glutamate  (cytosol)
   Genes: AMDHD1
   Evidence: PMID 13739526, 13914653 Closed in the default model.

13. Formation of Methyl-Histidine, EC 2.1.1.-
   histidine + SAM ⇌ H+ + SAH + 3-Methylhistidine  (cytosol)
   Evidence: PMID 21962087

14. MAR05338, EC 2.3.1.199
   acetyl-CoA + S-[2-carboxy-1-(1H-imidazol-4-yl)ethyl]-L-cysteine → CoA + H+ + N-acetyl-S-[2-carboxy-1-(1H-imidazol-4-yl)ethyl]-L-cysteine  (cytosol)
   Genes: ELOVL5 or ELOVL1 or ELOVL4 or ELOVL3 or ELOVL7 or ELOVL6 or ELOVL2
   Evidence: PMID 8898873, 11669511 Closed in the default model.

15. MAR05339, EC 3.5.1.-
   H2O + N-acetyl-S-[2-carboxy-1-(1H-imidazol-4-yl)ethyl]-L-cysteine → acetate + S-[2-carboxy-1-(1H-imidazol-4-yl)ethyl]-L-cysteine  (cytosol)
   Genes: SIRT2 or SIRT6 or ACER3 or SIRT1 or SIRT5 or OARD1 or ACY3 or MACROD1 or NAAA or SIRT3 or NTAQ1 or NTAN1 or MACROD2 or SIRT7
   Evidence: PMID 11669511, 8898873 Closed in the default model.

Subsystem: Histidine metabolism